BILE ACID SYNTHESIS in an organism or community that the file does not name
Subsystem of AUG15_reduced_model_CF_ZeLa_P2_Bio148 (LewisLabUCSD/iCHO3K), a genome-scale metabolic model of an organism or community that the file does not name. It holds 55 reactions and 43 genes.

1. GMP synthase
   atp c10h12n5o13p3 + ammonium + xanthosine 5'-phosphate => amp c10h12n5o7p + 2 H+ + diphosphate + gmp c10h12n5o8p  (cytosol)
   Genes: Gmps

2. Choloyl-CoA:glycine N-choloyltransferase, EC 2.3.1.65
   choloyl-coa(4-) + taurine c2h7no3s <=> CoA + taurocholic acid c26h45no7s  (cytosol)
   Genes: Baat

3. Cholesterol 25-Hydroxylase
   o2 + H+ + NADPH + chsterol c => h2o + NADP+ + 25-hydroxycholesterol  (endoplasmic reticulum)
   Genes: Ch25h

4. Cholest-5-ene-3beta,7alpha-diol:NAD+ 3-oxidoreductase Bile acid biosynthesis EC:1.1.1.181
   NADP+ + 25-hydroxycholesterol <=> H+ + NADPH + 7alpha-hydroxycholest-4-en-3-one  (endoplasmic reticulum)
   Genes: Hsd3b7

5. sterol 12-alpha-hydroxylase, EC 1.14.13.95
   o2 + H+ + NADPH + 7alpha-hydroxycholest-4-en-3-one => h2o + NADP+ + 7alpha,12alpha-dihydroxycholest-4-en-3-one  (endoplasmic reticulum)
   Genes: LOC100770995

6. Active transport
   h2o [endoplasmic reticulum] + atp c10h12n5o13p3 [endoplasmic reticulum] + 7alpha,12alpha-dihydroxycholest-4-en-3-one [endoplasmic reticulum] => H+ [endoplasmic reticulum] + adp c10h12n5o10p2 [endoplasmic reticulum] + phosphate [endoplasmic reticulum] + 7alpha,12alpha-dihydroxycholest-4-en-3-one [cytosol]

7. aldo-keto reductase family 1, member D1 (delta 4-3-ketosteroid-5-beta-reductase), EC 1.3.99.6
   H+ + NADPH + 7alpha,12alpha-dihydroxycholest-4-en-3-one => NADP+ + 7alpha,12alpha-dihydroxy-5beta-cholestan-3-one  (cytosol)
   Genes: Akr1d1

8. aldo-keto reductase family 1, member C4 (chlordecone reductase; 3-alpha hydroxysteroid dehydrogenase, type I; dihydrodiol dehydrogenase 4), EC 1.1.1.50
   H+ + NADH + 7alpha,12alpha-dihydroxy-5beta-cholestan-3-one => NAD+ + 3alpha,7alpha,12alpha-trihydroxy-5beta-cholestane  (cytosol)
   Genes: LOC100770100

9. GapFill-R04807
   H+ + o2 + NADPH + 3alpha,7alpha,12alpha-trihydroxy-5beta-cholestane <=> h2o + NADP+ + 5beta-Cholestane-3alpha,7alpha,12alpha,26-tetrol  (cytosol)
   Genes: LOC100751584

10. RE2625
   NAD+ + 5beta-Cholestane-3alpha,7alpha,12alpha,26-tetrol <=> H+ + NADH + (25R)-3alpha,7alpha,12alpha-trihydroxy-5beta-cholestan-26-al  (cytosol)

11. Aldehyde Dehydrogenase (NAD+)
   2 H+ + NADH + 3alpha,7alpha,12alpha-trihydroxy-5beta-cholestanoate <=> h2o + NAD+ + (25R)-3alpha,7alpha,12alpha-trihydroxy-5beta-cholestan-26-al  (cytosol)
   Genes: Aldh9a1 or LOC100757371

12. GapFill-R08726
   2 H+ + 2 o2 + 2 NADPH + 27-hydroxycholesterol <=> 3 h2o + 2 NADP+ + 3beta-hydroxy-5-cholestene-27-oate  (cytosol)
   Genes: LOC100751584

13. RE1830
   h2o + NADP+ + 3beta-hydroxy-5-cholestenal <=> 2 H+ + NADPH + 3beta-hydroxy-5-cholestene-27-oate  (cytosol)

14. Alpha-Methylacyl Coenzyme A Racemase
   (25r)-3alpha,7alpha,12alpha-trihydroxy-5beta-cholestan-26-oyl coenzyme a => (25s)-3alpha,7alpha,12alpha-trihydroxy-5beta-cholestan-26-oyl coenzyme a  (mitochondrion)
   Genes: LOC100758278

15. Acyl Coenzyme A Oxidase
   o2 + (25s)-3alpha,7alpha,12alpha-trihydroxy-5beta-cholestan-26-oyl coenzyme a => hydrogen peroxide + 3alpha,7alpha,12alpha-trihydroxy-5beta-cholest-24-enoyl coenzyme a  (mitochondrion)
   Genes: Acox3 or Acox1

16. Propanoyl Coenzyme A C-Acyltransferase
   CoA + 3a,7a,12a-trihydroxy-5b-24-oxocholestanoyl coenzyme a => propanoyl-coa + choloyl-coa(4-)  (mitochondrion)
   Genes: LOC100754813 or Scp2 or Myo5b

17. RE1834
   h2o + choloyl-coa(4-) <=> CoA + H+ + cholate c  (mitochondrion)
   Genes: LOC100772859 or Acot7

18. RE2649
   h2o + propanoyl-coa => CoA + H+ + propionate (n-c3:0)  (mitochondrion)
   Genes: LOC100753522 or Acot7

19. 5-beta-cholestane-3-alpha,7-alpha,12-alpha-triol 27-hydroxylase
   NADP+ + 5beta-Cholestane-3alpha,7alpha,12alpha,26-tetrol => H+ + NADPH + 3alpha,7alpha,12alpha-trihydroxy-5beta-cholestan-26-al  (mitochondrion)
   Genes: LOC100751584 and Fdx1 and Fdxr

20. 5-beta-cholestane-3-alpha,7-alpha,12-alpha-triol 27-hydroxylase, EC 1.14.13.15
   h2o + NADP+ + 3alpha,7alpha,12alpha-trihydroxy-5beta-cholestan-26-al <=> 2 H+ + NADPH + 3alpha,7alpha,12alpha-trihydroxy-5beta-cholestanoate  (mitochondrion)
   Genes: LOC100751584 and Fdx1 and Fdxr

21. RE2626M
   5 H+ + 3 o2 + 6 reduced + (25R)-3alpha,7alpha,12alpha-trihydroxy-5beta-cholestan-26-al <=> 4 h2o + 3alpha,7alpha,12alpha-trihydroxy-5beta-cholestanoate + 6 oxidized  (mitochondrion)
   Genes: LOC100751584

22. RE1804M
   5 H+ [cytosol] + 3 o2 [cytosol] + 3alpha,7alpha,26-trihydroxy-5beta-cholestane [mitochondrion] + 6 reduced [cytosol] <=> 4 h2o [mitochondrion] + 6 oxidized [mitochondrion] + 3alpha,7alpha-dihydroxy-5beta-cholestan-26-al [mitochondrion]
   Genes: LOC100751584

23. RE2625M
   5 H+ [cytosol] + 3 o2 [cytosol] + 6 reduced [cytosol] + 5beta-Cholestane-3alpha,7alpha,12alpha,26-tetrol [mitochondrion] <=> 4 h2o [mitochondrion] + 6 oxidized [mitochondrion] + (25R)-3alpha,7alpha,12alpha-trihydroxy-5beta-cholestan-26-al [mitochondrion]
   Genes: LOC100751584

24. RE1807
   h2o + NADP+ + 3alpha,7alpha-dihydroxy-5beta-cholestan-26-al <=> 2 H+ + NADPH + 3alpha,7alpha-dihydroxy-5beta-cholestanate  (mitochondrion)
   Genes: LOC100751584 and Fdx1 and Fdxr

25. Aldehyde Dehydrogenase (NAD+)
   2 H+ + NADH + 3alpha,7alpha,12alpha-trihydroxy-5beta-cholestanoate => h2o + NAD+ + (25R)-3alpha,7alpha,12alpha-trihydroxy-5beta-cholestan-26-al  (mitochondrion)
   Genes: Aldh2 or Aldh1b1 or Aldh7a1

26. 5-beta-cytochrome P450, family 27, subfamily A, polypeptide 1, EC 1.14.13.15
   H+ + o2 + NADPH + 3alpha,7alpha-dihydroxy-5beta-cholestane => h2o + NADP+ + 3alpha,7alpha,26-trihydroxy-5beta-cholestane  (mitochondrion)
   Genes: LOC100751584 and Fdx1 and Fdxr

27. cytochrome P450, family 7, subfamily A, polypeptide 1, EC 1.14.13.17
   o2 + H+ + NADPH + chsterol c => h2o + NADP+ + 7 alpha-hydroxycholesterol  (endoplasmic reticulum)
   Genes: Cyp7a1

28. RE1796, EC 1.1.1.181
   NAD+ + 7 alpha-hydroxycholesterol => H+ + NADH + 7alpha-hydroxycholest-4-en-3-one  (endoplasmic reticulum)
   Genes: Hsd3b7

29. hydroxy-delta-5-steroid dehydrogenase, 3 beta- and steroid delta-isomerase 7, EC 1.1.1.181
   NADP+ + 7 alpha-hydroxycholesterol => H+ + NADPH + 7alpha-hydroxycholest-4-en-3-one  (endoplasmic reticulum)
   Genes: Hsd3b7

30. alcohol dehydrogenase Bile acid biosynthesis EC:1.1.1.1
   NAD+ + 3alpha,7alpha,26-trihydroxy-5beta-cholestane <=> H+ + NADH + 3alpha,7alpha-dihydroxy-5beta-cholestan-26-al  (cytosol)
   Genes: LOC100767061 or Adh7 or Adh5

31. 3Alpha, 7Alpha-Dihydroxy-5Beta-Cholestan-26-Al:NAD+ Oxidoreductase Bile Acid Biosynthesis
   h2o + NAD+ + 3alpha,7alpha-dihydroxy-5beta-cholestan-26-al <=> 2 H+ + NADH + 3alpha,7alpha-dihydroxy-5beta-cholestanate  (cytosol)
   Genes: LOC100757658 or Aldh2 or Aldh1b1 or Aldh9a1 or Aldh7a1

32. RE1796
   NAD+ + 20-hydroxycholesterol <=> H+ + NADH + 7alpha-hydroxycholest-4-en-3-one  (mitochondrion)
   Genes: LOC100770922

33. RE1810
   2 NADP+ + 3alpha,7alpha-dihydroxy-5beta-cholestane <=> 2 H+ + 2 NADPH + 7alpha-hydroxycholest-4-en-3-one  (mitochondrion)

34. RE1827
   NADP+ + 27-hydroxycholesterol <=> H+ + NADPH + 3beta-hydroxy-5-cholestenal  (cytosol)

35. Palmitoyl Coenzyme A Hydrolase
   h2o + propanoyl-coa <=> H+ + CoA + propionate (n-c3:0)  (cytosol)
   Genes: LOC100753259 or LOC100753824 or Acot7 or Baat or LOC100756541 or Them5 or Them4 or LOC100772859 or LOC100773433 or LOC118238884

36. Very-long-chain-fatty-acid-CoA ligase, EC 6.2.1.7
   CoA + atp c10h12n5o13p3 + 3alpha,7alpha,12alpha-trihydroxy-5beta-cholestanoate => diphosphate + amp c10h12n5o7p + 3alpha,7alpha,12alpha-trihydroxy-5beta-cholestanoyl-coa  (peroxisome)
   Genes: Slc27a2

37. alpha-methylacyl-CoA racemase
   3alpha,7alpha,12alpha-trihydroxy-5beta-cholestanoyl-coa => 3alpha,7alpha,12alpha-trihydroxy-5beta-cholestanoyl-coa(s)  (peroxisome)
   Genes: LOC100758278

38. acyl-Coenzyme A oxidase 2, branched chain
   o2 + FADH2 + 3alpha,7alpha,12alpha-trihydroxy-5beta-cholestanoyl-coa(s) => 2 h2o + FAD + 3alpha,7alpha,12alpha-trihydroxy-5beta-cholest-24-enoyl-coa  (peroxisome)
   Genes: Acox2

39. (24R,25R)-3alpha,7alpha,12alpha,24-tetrahydroxy-5beta-cholestanoyl- CoA hydro-lyase
   h2o + 3alpha,7alpha,12alpha-trihydroxy-5beta-cholest-24-enoyl-coa => 3alpha,7alpha,12alpha,24-tetrahydroxy-5beta-cholestanoyl-coa  (peroxisome)
   Genes: Hsd17b4

40. hydroxysteroid (17-beta) dehydrogenase 4
   NAD+ + 3alpha,7alpha,12alpha,24-tetrahydroxy-5beta-cholestanoyl-coa => H+ + NADH + 3alpha,7alpha,12alpha-trihydroxy-5beta-24-oxocholestanoyl-coa  (peroxisome)
   Genes: Hsd17b4

41. peroxisomal thiolase 2, EC 2.3.1.176
   CoA + 3alpha,7alpha,12alpha-trihydroxy-5beta-24-oxocholestanoyl-coa => choloyl-coa(4-) + propanoyl-coa  (peroxisome)
   Genes: Scp2

42. bile acid Coenzyme A: amino acid N-acyltransferase, EC 2.3.1.65
   taurine c2h7no3s + choloyl-coa(4-) => CoA + taurocholic acid c26h45no7s  (peroxisome)
   Genes: Baat

43. Propanoyl Coenzyme A:Acetyl Coenzyme A C-Acyltransferase Bile Acid Biosynthesis
   4 H+ + chenodeoxycholoyl coenzyme a + propanoyl-coa => h2o + CoA + 3alpha,7alpha-dihydroxy-5beta-cholestanoyl-coa  (peroxisome)
   Genes: (Acaa2 and Hadhb) or (Hadhb and LOC100754813)

44. alpha-methylacyl-CoA oxidase
   0.5 o2 + 3alpha,7alpha-dihydroxy-5beta-cholestanoyl-coa => h2o + 3alpha,7alpha-dihydroxy-5beta-cholest-24-enoyl-coa  (peroxisome)
   Genes: Acox2 or LOC100758278

45. 3Alpha, 7Alpha, 12Alpha-Trihydroxy-5Beta-Cholest-24-Enoyl Coenzyme A Hydratase
   h2o + 3alpha,7alpha-dihydroxy-5beta-cholest-24-enoyl-coa => 3alpha,7alpha,24-trihydroxy-5beta-cholestanoyl-coa  (peroxisome)
   Genes: Hsd17b4

46. Hydroxysteroid (17-Beta) Dehydrogenase 4
   o2 + 2 H+ + 2 NADPH + 3alpha,7alpha,24-trihydroxy-5beta-cholestanoyl-coa => 3 h2o + 2 NADP+ + 3alpha,7alpha-dihydroxy-5beta-cholest-24-enoyl-coa  (peroxisome)
   Genes: Hsd17b4

47. hydroxysteroid (17-beta) dehydrogenase 4
   h2o + NADP+ + 3alpha,7alpha-dihydroxy-5beta-cholest-24-enoyl-coa => H+ + NADPH + 3alpha,7alpha-dihydroxy-5beta-24-oxocholestanoyl-coa  (peroxisome)
   Genes: Hsd17b4

48. peroxisomal thiolase 2
   CoA + 3alpha,7alpha-dihydroxy-5beta-24-oxocholestanoyl-coa => chenodeoxycholoyl coenzyme a + propanoyl-coa  (peroxisome)
   Genes: Scp2

49. 3Alpha, 7Alpha, 12Alpha-Trihydroxy-5Beta-Cholest-24-Enoyl Coenzyme A Hydratase
   NAD+ + 3alpha,7alpha,24-trihydroxy-5beta-cholestanoyl-coa => H+ + NADH + 3alpha,7alpha-dihydroxy-24-oxo-5beta-cholestanoyl coenzyme a  (peroxisome)
   Genes: Hsd17b4

50. Propanoyl Coenzyme A C-Acyltransferase
   CoA + 3alpha,7alpha-dihydroxy-24-oxo-5beta-cholestanoyl coenzyme a => chenodeoxycholoyl coenzyme a + propanoyl-coa  (peroxisome)
   Genes: LOC100754813 or Scp2 or Myo5b

51. Alpha-Methylacyl Coenzyme A Racemase
   3alpha,7alpha-dihydroxy-5beta-cholestanoyl-coa <=> 25(s)dhca coenzyme a  (peroxisome)
   Genes: LOC100758278

52. 3Alpha, 7Alpha, 12Alpha-Trihydroxy-5Beta-Cholestanoyl Coenzyme A 24-Hydroxylase
   o2 + 25(s)dhca coenzyme a => hydrogen peroxide + 3alpha,7alpha-dihydroxy-5beta-cholest-24-enoyl-coa  (peroxisome)
   Genes: Acox2

53. Propionyl Coenzyme A C2-Trimethyltridecanoyltransferase
   o2 + CoA + 3alpha,7alpha-dihydroxy-5beta-cholestanoyl-coa => h2o + chenodeoxycholoyl coenzyme a + propanoyl-coa  (peroxisome)
   Genes: Scp2

54. hydroxysteroid (17-beta) dehydrogenase 4
   h2o + NADP+ + 3alpha,7alpha,12alpha-trihydroxy-5beta-cholest-24-enoyl-coa => H+ + NADPH + 3alpha,7alpha,12alpha-trihydroxy-5beta-24-oxocholestanoyl-coa  (peroxisome)
   Genes: Hsd17b4

55. acyl-Coenzyme A dehydrogenase family, member 9 Bile acid biosynthesis EC:1.3.3.6
   o2 + 3alpha,7alpha,12alpha-trihydroxy-5beta-cholestanoyl-coa => hydrogen peroxide + 3alpha,7alpha,12alpha-trihydroxy-5beta-cholest-24-enoyl-coa  (peroxisome)
   Genes: Acad9